Cardiolipin Biosynthesis CL(a-13:0/i-15:0/a-13:0/a-15:0)[rac] (SMP0507190)

Organism: Mus musculus
Category: Metabolite Pathway / Metabolic

Reactions among these elements:
1. Dihydroxyacetone phosphate + NADH => Glycerol 3-phosphate + NAD; catalyst: Glycerol-3-phosphate dehydrogenase [NAD(+)], cytoplasmic (Gpd1)
2. Anteisotridecanoyl-CoA + Glycerol 3-phosphate => Coenzyme A + LysoPA(a-13:0/0:0); catalyst: Glycerol-3-phosphate acyltransferase
3. LysoPA(a-13:0/0:0) + Isopentadecanoyl-CoA => PA(a-13:0/i-15:0) + Coenzyme A; catalyst: 1-Acyl-sn-glycerol-3-phosphate acyltransferase epsilon
4. Cytidine triphosphate + PA(a-13:0/i-15:0) => Pyrophosphate + CDP-DG(a-13:0/i-15:0); catalyst: Phosphatidate cytidylyltransferase 2
5. CDP-DG(a-13:0/i-15:0) + Glycerol 3-phosphate => PGP(a-13:0/i-15:0) + Cytidine monophosphate; catalyst: CDP-diacylglycerol--glycerol-3-phosphate 3-phosphatidyltransferase, mitochondrial

Proteins:
Glycerol-3-phosphate dehydrogenase [NAD(+)], cytoplasmic (Gpd1, P13707); Glycerol-3-phosphate dehydrogenase [NAD(+)], cytoplasmic (Gpd1, Q5DTS5); 1-Acyl-sn-glycerol-3-phosphate acyltransferase epsilon (Agpat5, Q9D1E8); 1-acyl-sn-glycerol-3-phosphate acyltransferase epsilon (Agpat5, Q8CGN6); Phosphatidate cytidylyltransferase 2 (Cds2, Q99L43); Phosphatidate cytidylyltransferase 2 (Cds2, Q6NSU1); CDP-diacylglycerol--glycerol-3-phosphate 3-phosphatidyltransferase, mitochondrial (Pgs1, Q8BHF7); CDP-diacylglycerol--glycerol-3-phosphate 3-phosphatidyltransferase, mitochondrial (Pgs1, Q8R4R7); Phosphatidylglycerophosphatase and protein-tyrosine phosphatase 1 (Ptpmt1, Q66GT5); Phosphatidylglycerophosphatase and protein-tyrosine phosphatase 1 (Ptpmt1, Q9D622); Glycerol-3-phosphate acyltransferase; Cardiolipin synthase

Genes in the diagram:
Gpam, Crls1

Metabolites:
Anteisotridecanoyl-CoA; CDP-DG(a-13:0/a-15:0); CDP-DG(a-13:0/i-15:0); Coenzyme A; Cytidine monophosphate; Cytidine triphosphate; Dihydroxyacetone phosphate; Glycerol 3-phosphate; Hydrogen Ion; Isopentadecanoyl-CoA; LysoPA(a-13:0/0:0); NAD; NADH; PA(a-13:0/i-15:0); PG(16:0/16:0); PGP(a-13:0/i-15:0); Phosphate; Pyrophosphate; Water

Summary:
Cardiolipin (CL) is an important component of the inner mitochondrial membrane where it constitutes about 20% of the total lipid composition. It is essential for the optimal function of numerous enzymes that are involved in mitochondrial energy metabolism (Wikipedia). Cardiolipin biosynthesis occurs mainly in the mitochondria, but there also exists an alternative synthesis route for CDP-diacylglycerol that takes place in the endoplasmic reticulum. This second route may supplement this pathway. All membrane-localized enzymes are coloured dark green in the image. First, dihydroxyacetone phosphate (or glycerone phosphate) from glycolysis is used by the cytosolic enzyme glycerol-3-phosphate dehydrogenase [NAD(+)] to synthesize sn-glycerol 3-phosphate. Second, the mitochondrial outer membrane enzyme glycerol-3-phosphate acyltransferase esterifies an acyl-group to the sn-1 position of sn-glycerol 3-phosphate to form 1-acyl-sn-glycerol 3-phosphate (lysophosphatidic acid or LPA). Third, the enzyme 1-acyl-sn-glycerol-3-phosphate acyltransferase converts LPA into phosphatidic acid (PA or 1,2-diacyl-sn-glycerol 3-phosphate) by esterifying an acyl-group to the sn-2 position of the glycerol backbone. PA is then transferred to the inner mitochondrial membrane to continue cardiolipin synthesis. Fourth, magnesium-dependent phosphatidate cytidylyltransferase catalyzes the conversion of PA into CDP-diacylglycerol. Fifth, CDP-diacylglycerol--glycerol-3-phosphate 3-phosphatidyltransferase synthesizes phosphatidylglycerophosphate (PGP). Sixth, phosphatidylglycerophosphatase and protein-tyrosine phosphatase dephosphorylates PGP to form phosphatidylglycerol (PG). Last, cardiolipin synthase catalyzes the synthesis of cardiolipin by transferring a phosphatidyl group from a second CDP-diacylglycerol to PG. It requires a divalent metal cation cofactor.

References:
PMID 3027100, PMID 3755721, PMID 3015943, PMID 1721057, PMID 16682971, PMID 16141072